352 (emmaatlls/git_repository_emma): Glycolysis / Gluconeogenesis
Organism: an organism or community that the file does not name
22 reactions and 27 genes.
The model file names no subsystems; reactions are grouped by the subsystem or pathway that their identifiers have in BiGG, VMH, KEGG or MetaCyc, so a group may be only a fragment of its pathway.

1. Enolase (ENO), EC 4.2.1.11
   D-Glycerate 2-phosphate ⇌ H2O + Phosphoenolpyruvate  (cytosol)
   Genes: HDIOOA_01119
   Rhea 10164, 10165; KEGG R00658; MetaNetX MNXR97932

2. Pyruvate kinase (PYK), EC 2.7.1.40
   ADP + H+ + Phosphoenolpyruvate → ATP + Pyruvate  (cytosol)
   Genes: HDIOOA_01574 or HDIOOA_03326
   Rhea 18157, 18158; KEGG R00200; MetaNetX MNXR103371

3. L-lactate dehydrogenase (LDH_L), EC 1.1.1.27
   L-Lactate + NAD+ ⇌ H+ + NADH + Pyruvate  (cytosol)
   Genes: HDIOOA_01661
   Rhea 23444, 23445; KEGG R00703; MetaNetX MNXR101040

4. Pyruvate dehydrogenase (PDH), EC 1.2.1.51, 1.2.4.1, 1.8.1.4, 2.3.1.12
   CoA + NAD+ + Pyruvate → Acetyl-CoA + CO2 + NADH  (cytosol)
   Genes: (HDIOOA_01746 and HDIOOA_01747) or (HDIOOA_00170 and HDIOOA_00171 and HDIOOA_00173) or (HDIOOA_00170 and HDIOOA_00242 and HDIOOA_00419)
   Rhea 28042, 28043; KEGG R00209; MetaNetX MNXR102425

5. Phosphoenolpyruvate synthase (PPS), EC 2.7.9.2
   ATP + H2O + Pyruvate → AMP + 2 H+ + Phosphoenolpyruvate + Phosphate  (cytosol)
   Genes: HDIOOA_00940
   Rhea 11364, 11365; KEGG R00199; MetaNetX MNXR103140

6. Fructose-bisphosphate aldolase (FBA), EC 4.1.2.13
   D-Fructose 1,6-bisphosphate ⇌ Dihydroxyacetone phosphate + Glyceraldehyde 3-phosphate  (cytosol)
   Genes: HDIOOA_03327
   Rhea 14729, 14730; KEGG R01068; MetaNetX MNXR99459

7. Triose-phosphate isomerase (TPI), EC 5.3.1.1
   Dihydroxyacetone phosphate ⇌ Glyceraldehyde 3-phosphate  (cytosol)
   Genes: HDIOOA_01203
   Rhea 18585, 18586; KEGG R01015; MetaNetX MNXR104918

8. Fructose 6-phosphate aldolase (F6PA), EC 4.1.2
   D-Fructose 6-phosphate ⇌ Dihydroxyacetone + Glyceraldehyde 3-phosphate  (cytosol)
   Genes: HDIOOA_02043
   Rhea 28002, 28003; MetaNetX MNXR99075

9. Glyceraldehyde-3-phosphate dehydrogenase (GAPD), EC 1.2.1.12, 1.2.1.59
   Glyceraldehyde 3-phosphate + NAD+ + Phosphate ⇌ 3-Phospho-D-glyceroyl phosphate + H+ + NADH  (cytosol)
   Genes: HDIOOA_03209
   Rhea 10300, 10301; KEGG R01061; MetaNetX MNXR100040

10. Glyceraldehyde-3-phosphate dehydrogenase (NAD(P)+) (phosphorylating) (GAPDi_nadp), EC 1.2.1.13, 1.2.1.59
   3-Phospho-D-glyceroyl phosphate + H+ + NADPH → Glyceraldehyde 3-phosphate + NADP+ + Phosphate  (cytosol)
   Genes: HDIOOA_03240
   Rhea 10296, 10297; KEGG R01063; MetaNetX MNXR100041

11. GD3P2
   Glyceraldehyde 3-phosphate + H2O + NADP+ → 3-Phospho-D-glycerate + 2 H+ + NADPH  (cytosol)
   Genes: HDIOOA_03240

12. Phosphoglycerate kinase (PGK), EC 2.7.2.3
   3-Phospho-D-glycerate + ATP ⇌ 3-Phospho-D-glyceroyl phosphate + ADP  (cytosol)
   Genes: HDIOOA_03325
   Rhea 14801, 14802; KEGG R01512; MetaNetX MNXR102538

13. Phosphoglycerate mutase (PGM), EC 5.4.2.1, 5.4.2.11, 5.4.2.12
   D-Glycerate 2-phosphate ⇌ 3-Phospho-D-glycerate  (cytosol)
   Genes: HDIOOA_01901 or HDIOOA_02452
   Rhea 15901, 15902; KEGG R01518; MetaNetX MNXR102547

14. Fructose-bisphosphatase (FBP), EC 3.1.3.11
   D-Fructose 1,6-bisphosphate + H2O → D-Fructose 6-phosphate + Phosphate  (cytosol)
   Genes: HDIOOA_04381
   Rhea 11064, 11065; MetaNetX MNXR99465

15. Glucose 6 phosphate isomerase (G6PI3), EC 5.3.1.9
   Beta D glucose 6 phosphate ⇌ D-Fructose 6-phosphate  (cytosol)
   Genes: HDIOOA_02051
   KEGG R03321; MetaNetX MNXR99910

16. Glucose-6-phosphate isomerase (PGI), EC 5.3.1.9
   D-Glucose 6-phosphate ⇌ D-Fructose 6-phosphate  (cytosol)
   Genes: HDIOOA_02051
   MetaNetX MNXR102535

17. Glucose-6-phosphateisomerase,glycosome (PGI1c)
   Alpha-D-glucose 6 phosphate ⇌ D-Fructose 6-phosphate  (cytosol)
   Genes: HDIOOA_02051

18. Glucose-1-phosphatase (G1PP), EC 3.1.3.10
   D-Glucose 1-phosphate + H2O → D-Glucose + Phosphate  (cytosol)
   Genes: HDIOOA_02282
   Rhea 19933, 19934; KEGG R00304; MetaNetX MNXR99844

19. Aldose 1-epimerase (glucose) (GALM1)
   D-Glucose (glc__bD_c) ⇌ D-Glucose (glc__D_c)  (cytosol)
   Genes: HDIOOA_01017
   MetaNetX MNXR138465

20. Hexokinase (D-glucose:ATP) (HEX1), EC 2.7.1.1, 2.7.1.2
   ATP + D-Glucose → ADP + D-Glucose 6-phosphate + H+  (cytosol)
   Genes: HDIOOA_00306
   Rhea 17825, 17826; KEGG R00299; MetaNetX MNXR100612

21. Glucose-1-phosphate adenylyltransferase (GLGC), EC 2.7.7.27
   ATP + D-Glucose 1-phosphate + H+ → ADPglucose + Diphosphate  (cytosol)
   Genes: HDIOOA_01696
   Rhea 12120, 12121; KEGG R00948; MetaNetX MNXR100243

22. Phosphoenolpyruvate carboxykinase (GTP) (PEPCK_re), EC 4.1.1.32
   GTP + Oxaloacetate → CO2 + GDP + Phosphoenolpyruvate  (cytosol)
   Genes: HDIOOA_02922
   Rhea 10388, 10389; KEGG R00431; MetaNetX MNXR102487

Genes: HDIOOA_01119, HDIOOA_02043, HDIOOA_03327, HDIOOA_04381, HDIOOA_02282, HDIOOA_02051, HDIOOA_01017, HDIOOA_03209, HDIOOA_03240, HDIOOA_01696, HDIOOA_00306, HDIOOA_01661, HDIOOA_01746, HDIOOA_01747, HDIOOA_00170, HDIOOA_00171, HDIOOA_00173, HDIOOA_00242, HDIOOA_00419, HDIOOA_02922, HDIOOA_03325, HDIOOA_01901, HDIOOA_02452, HDIOOA_00940, HDIOOA_01574, HDIOOA_03326, HDIOOA_01203